Biosynthesis of amino acids - Prevotella scopos
KEGG pathway pscj01230
Organism: Prevotella scopos (Prokaryotes > Bacteria > Bacteroidota > Prevotella)
Projected from a reference pathway through KEGG orthologs, so not all of it need apply to this organism.
Only part of this genome's gene assignments is listed here.
Class: Pathway map

This map presents a modular architecture of the biosynthesis pathways of twenty amino acids, which may be viewed as consisting of the core part and its extensions. The core part is the KEGG module for conversion of three-carbon compounds from glyceraldehyde-3P to pyruvate, together with the pathways around serine and glycine. This KEGG module is the most conserved one in the KEGG MODULE database and is found in almost all the completely sequenced genomes. The extensions are the pathways containing the reaction modules RM001, RM033, RM032, and RM002 for biosynthesis of branched-chain amino acids (left) and basic amino acids (bottom), and the pathways for biosynthesis of histidine and aromatic amino acids (top right). It is interesting to note that the so-called essential amino acids that cannot be synthesized in human and other organisms generally appear in these extensions. Furthermore, the bottom extension of basic amino acids appears to be most divergent containing multiple pathways for lysine biosynthesis and multiple gene sets for arginine biosynthesis.

[Lysine biosynthesis, DAP aminotransferase pathway, aspartate => lysine (module M00527, complete in this genome)]
Step 1: L-Aspartate => 4-Phospho-L-aspartate. ATP + L-Aspartate <=> ADP + 4-Phospho-L-aspartate (R00480, EC 2.7.2.4). Catalysed by aspartate kinase: J4856_03715; bifunctional aspartokinase / homoserine dehydrogenase 1: thrA (J4856_01285).
Step 2: 4-Phospho-L-aspartate => L-Aspartate 4-semialdehyde. L-Aspartate 4-semialdehyde + Orthophosphate + NADP+ <=> 4-Phospho-L-aspartate + NADPH + H+ (R02291, EC 1.2.1.11). Catalysed by aspartate-semialdehyde dehydrogenase: J4856_11215.
Step 3: L-Aspartate 4-semialdehyde => (2S,4S)-4-Hydroxy-2,3,4,5-tetrahydrodipicolinate. L-Aspartate 4-semialdehyde + Pyruvate <=> (2S,4S)-4-Hydroxy-2,3,4,5-tetrahydrodipicolinate + H2O (R10147, EC 4.3.3.7). Catalysed by 4-hydroxy-tetrahydrodipicolinate synthase: J4856_01340.
Step 4: (2S,4S)-4-Hydroxy-2,3,4,5-tetrahydrodipicolinate => 2,3,4,5-Tetrahydrodipicolinate. 2,3,4,5-Tetrahydrodipicolinate + NAD+ + H2O <=> (2S,4S)-4-Hydroxy-2,3,4,5-tetrahydrodipicolinate + NADH + H+ (R04198, EC 1.17.1.8). Catalysed by 4-hydroxy-tetrahydrodipicolinate reductase: dapB (J4856_05520). Alternatively: 2,3,4,5-Tetrahydrodipicolinate + NADP+ + H2O <=> (2S,4S)-4-Hydroxy-2,3,4,5-tetrahydrodipicolinate + NADPH + H+ (R04199, EC 1.17.1.8). Catalysed by 4-hydroxy-tetrahydrodipicolinate reductase: dapB.
Step 5: 2,3,4,5-Tetrahydrodipicolinate => LL-2,6-Diaminoheptanedioate. LL-2,6-Diaminoheptanedioate + 2-Oxoglutarate <=> 2,3,4,5-Tetrahydrodipicolinate + L-Glutamate + H2O (R07613, EC 2.6.1.83). Catalysed by LL-diaminopimelate aminotransferase: J4856_06410.
Step 6: LL-2,6-Diaminoheptanedioate <=> meso-2,6-Diaminoheptanedioate (R02735, EC 5.1.1.7). Catalysed by diaminopimelate epimerase: J4856_06415.
Step 7: meso-2,6-Diaminoheptanedioate => L-Lysine. meso-2,6-Diaminoheptanedioate <=> L-Lysine + CO2 (R00451, EC 4.1.1.20). Catalysed by diaminopimelate decarboxylase: lysA (J4856_03720).

[Cysteine biosynthesis, serine => cysteine (module M00021, complete in this genome)]
Step 1: L-Serine => O-Acetyl-L-serine. L-Serine + Acetyl-CoA <=> O-Acetyl-L-serine + CoA (R00586, EC 2.3.1.30). Catalysed by serine O-acetyltransferase: J4856_02235.
Step 2: O-Acetyl-L-serine + Hydrogen sulfide => L-Cysteine. O-Acetyl-L-serine + Hydrogen sulfide <=> L-Cysteine + Acetate (R00897, EC 2.5.1.47). Catalysed by cysteine synthase: cysK (J4856_10950).

[Methionine biosynthesis, aspartate => homoserine => methionine (module M00017, partly present)]
Step 1: L-Aspartate => 4-Phospho-L-aspartate. Reaction R00480 (J4856_03715, thrA), as in step 1 of module M00527.
Step 2: 4-Phospho-L-aspartate => L-Aspartate 4-semialdehyde. Reaction R02291 (J4856_11215), as in step 2 of module M00527.
Step 3: L-Aspartate 4-semialdehyde => L-Homoserine. L-Homoserine + NAD+ <=> L-Aspartate 4-semialdehyde + NADH + H+ (R01773, EC 1.1.1.3). Catalysed by bifunctional aspartokinase / homoserine dehydrogenase 1: thrA. Alternatively: L-Homoserine + NADP+ <=> L-Aspartate 4-semialdehyde + NADPH + H+ (R01775, EC 1.1.1.3). Catalysed by bifunctional aspartokinase / homoserine dehydrogenase 1: thrA.
Step 4: L-Homoserine => O-Succinyl-L-homoserine. Succinyl-CoA + L-Homoserine <=> CoA + O-Succinyl-L-homoserine (R01777, EC 2.3.1.46). Catalysed by homoserine O-succinyltransferase/O-acetyltransferase: metA (J4856_03345).
Step 5: O-Succinyl-L-homoserine => L-Cystathionine. Reaction R03260.
Step 6: From the product of step 3: L-Homoserine => O-Phospho-L-homoserine. Reaction R01771.
Step 7: O-Phospho-L-homoserine => L-Cystathionine. Reaction R13363.
Step 8: L-Cystathionine => L-Homocysteine. L-Cystathionine + H2O <=> L-Homocysteine + Ammonia + Pyruvate (R01286, EC 4.4.1.13). Catalysed by cysteine-S-conjugate beta-lyase: J4856_10055.
Step 9: L-Homocysteine => L-Methionine. 5-Methyltetrahydrofolate + L-Homocysteine <=> Tetrahydrofolate + L-Methionine (R00946, EC 2.1.1.13). Catalysed by 5-methyltetrahydrofolate--homocysteine methyltransferase: metH (J4856_02720).

[Shikimate pathway, phosphoenolpyruvate + erythrose-4P => chorismate (module M00022, partly present)]
Step 1: Phosphoenolpyruvate + D-Erythrose 4-phosphate => 2-Dehydro-3-deoxy-D-arabino-heptonate 7-phosphate. Reaction R01826.
Step 2: 2-Dehydro-3-deoxy-D-arabino-heptonate 7-phosphate => 3-Dehydroquinate. 2-Dehydro-3-deoxy-D-arabino-heptonate 7-phosphate <=> 3-Dehydroquinate + Orthophosphate (R03083, EC 4.2.3.4). Catalysed by 3-dehydroquinate synthase: aroB (J4856_00685).
Step 3: 3-Dehydroquinate => 3-Dehydroshikimate. 3-Dehydroquinate <=> 3-Dehydroshikimate + H2O (R03084, EC 4.2.1.10). Catalysed by 3-dehydroquinate dehydratase II: aroQ (J4856_12195).
Step 4: 3-Dehydroshikimate => Shikimate. Reaction R02413.
Step 5: Shikimate => Shikimate 3-phosphate. ATP + Shikimate <=> ADP + Shikimate 3-phosphate (R02412, EC 2.7.1.71). Catalysed by shikimate kinase: J4856_05950.
Step 6: Shikimate 3-phosphate => 5-O-(1-Carboxyvinyl)-3-phosphoshikimate. Phosphoenolpyruvate + Shikimate 3-phosphate <=> Orthophosphate + 5-O-(1-Carboxyvinyl)-3-phosphoshikimate (R03460, EC 2.5.1.19). Catalysed by 3-phosphoshikimate 1-carboxyvinyltransferase: J4856_07575.
Step 7: 5-O-(1-Carboxyvinyl)-3-phosphoshikimate => Chorismate. 5-O-(1-Carboxyvinyl)-3-phosphoshikimate <=> Chorismate + Orthophosphate (R01714, EC 4.2.3.5). Catalysed by chorismate synthase: aroC (J4856_07915).

[Glycolysis, core module involving three-carbon compounds (module M00002, partly present)]
Step 1: Glycerone phosphate <=> D-Glyceraldehyde 3-phosphate. Reaction R01015.
Step 2: D-Glyceraldehyde 3-phosphate <=> 3-Phospho-D-glyceroyl phosphate. D-Glyceraldehyde 3-phosphate + Orthophosphate + NAD+ <=> 3-Phospho-D-glyceroyl phosphate + NADH + H+ (R01061, EC 1.2.1.12). Catalysed by glyceraldehyde 3-phosphate dehydrogenase (phosphorylating): gap (J4856_09740).
Step 3: 3-Phospho-D-glyceroyl phosphate <=> 3-Phospho-D-glycerate. ATP + 3-Phospho-D-glycerate <=> ADP + 3-Phospho-D-glyceroyl phosphate (R01512, EC 2.7.2.3). Catalysed by phosphoglycerate kinase: J4856_01205.
Step 4: 3-Phospho-D-glycerate <=> 2-Phospho-D-glycerate. 2-Phospho-D-glycerate <=> 3-Phospho-D-glycerate (R01518, EC 5.4.2.12). Catalysed by 2,3-bisphosphoglycerate-independent phosphoglycerate mutase: J4856_06235.
Step 5: 2-Phospho-D-glycerate <=> Phosphoenolpyruvate. 2-Phospho-D-glycerate <=> Phosphoenolpyruvate + H2O (R00658, EC 4.2.1.11). Catalysed by enolase 1/2/3: eno (J4856_09200).
Step 6: Phosphoenolpyruvate => Pyruvate. ATP + Pyruvate <=> ADP + Phosphoenolpyruvate (R00200, EC 2.7.1.40). Catalysed by pyruvate kinase: pyk (J4856_04025).

[Pentose phosphate pathway, non-oxidative phase, fructose-6P => ribose-5P (module M00007, partly present)]
Step 1: D-Fructose 6-phosphate + D-Glyceraldehyde 3-phosphate <=> D-Erythrose 4-phosphate + D-Xylulose 5-phosphate (R01067, EC 2.2.1.1). Catalysed by transketolase: J4856_04015.
Step 2: D-Erythrose 4-phosphate + D-Fructose 6-phosphate <=> Sedoheptulose 7-phosphate + D-Glyceraldehyde 3-phosphate. Reaction R08575.
Step 3: Sedoheptulose 7-phosphate + D-Glyceraldehyde 3-phosphate <=> D-Ribose 5-phosphate + D-Xylulose 5-phosphate (R01641, EC 2.2.1.1). Catalysed by transketolase: J4856_04015.
Step 4: D-Xylulose 5-phosphate <=> D-Ribulose 5-phosphate. D-Ribulose 5-phosphate <=> D-Xylulose 5-phosphate (R01529, EC 5.1.3.1). Catalysed by ribulose-phosphate 3-epimerase: J4856_09695.
Step 5: D-Ribulose 5-phosphate <=> D-Ribose 5-phosphate. D-Ribose 5-phosphate <=> D-Ribulose 5-phosphate (R01056, EC 5.3.1.6). Catalysed by ribose 5-phosphate isomerase B: rpiB (J4856_04020).

[Cysteine biosynthesis, methionine => cysteine (module M00609, partly present)]
Step 1: L-Methionine => S-Adenosyl-L-methionine. Orthophosphate + Diphosphate + S-Adenosyl-L-methionine <=> ATP + L-Methionine + H2O (R00177, EC 2.5.1.6). Catalysed by S-adenosylmethionine synthetase: metK (J4856_12165).
Step 2: S-Adenosyl-L-methionine => S-Adenosyl-L-homocysteine. Reaction R10404.
Step 3: S-Adenosyl-L-homocysteine => S-Ribosyl-L-homocysteine. S-Adenosyl-L-homocysteine + H2O <=> S-Ribosyl-L-homocysteine + Adenine (R00194, EC 3.2.2.9). Catalysed by adenosylhomocysteine nucleosidase: J4856_04650.
Step 4: S-Ribosyl-L-homocysteine => L-Homocysteine. S-Ribosyl-L-homocysteine <=> (S)-4,5-Dihydroxypentane-2,3-dione + L-Homocysteine (R01291, EC 4.4.1.21). Catalysed by S-ribosylhomocysteine lyase: J4856_04645.
Step 5: L-Homocysteine => L-Cystathionine. Reaction R10305.
Step 6: L-Cystathionine => L-Cysteine. Reaction R01001.

[Serine biosynthesis, glycerate-3P => serine (module M00020, partly present)]
Step 1: 3-Phospho-D-glycerate <=> 3-Phosphonooxypyruvate. 3-Phospho-D-glycerate + NAD+ <=> 3-Phosphonooxypyruvate + NADH + H+ (R01513, EC 1.1.1.95). Catalysed by D-3-phosphoglycerate dehydrogenase / 2-oxoglutarate reductase: J4856_02415.
Step 2: 3-Phosphonooxypyruvate <=> O-Phospho-L-serine. O-Phospho-L-serine + 2-Oxoglutarate <=> 3-Phosphonooxypyruvate + L-Glutamate (R04173, EC 2.6.1.52). Catalysed by phosphoserine aminotransferase: serC (J4856_02420).
Step 3: O-Phospho-L-serine => L-Serine. Reaction R00582.

[Formaldehyde assimilation, ribulose monophosphate pathway (module M00345, partly present)]
Step 1: D-Ribulose 5-phosphate + Formaldehyde <=> D-arabino-Hex-3-ulose 6-phosphate. Reaction R05338.
Step 2: D-arabino-Hex-3-ulose 6-phosphate <=> D-Fructose 6-phosphate. Reaction R05339.
Step 3: D-Fructose 6-phosphate <=> D-Fructose 1,6-bisphosphate. ATP + D-Fructose 6-phosphate <=> ADP + D-Fructose 1,6-bisphosphate (R00756, EC 2.7.1.11). Catalysed by 6-phosphofructokinase 1: pfkA (J4856_04805).
Step 4: D-Fructose 1,6-bisphosphate <=> D-Glyceraldehyde 3-phosphate. D-Fructose 1,6-bisphosphate <=> Glycerone phosphate + D-Glyceraldehyde 3-phosphate (R01068, EC 4.1.2.13). Catalysed by fructose-bisphosphate aldolase, class II: J4856_07175.

[Further reactions]
3-Methyl-2-oxobutanoic acid <=> L-Valine. L-Valine + 2-Oxoglutarate <=> 3-Methyl-2-oxobutanoic acid + L-Glutamate (R01214, EC 2.6.1.42). Catalysed by branched-chain amino acid aminotransferase: J4856_08920.
(S)-3-Methyl-2-oxopentanoic acid <=> L-Isoleucine. L-Isoleucine + 2-Oxoglutarate <=> (S)-3-Methyl-2-oxopentanoic acid + L-Glutamate (R02199, EC 2.6.1.42). Catalysed by branched-chain amino acid aminotransferase: J4856_08920.
L-2-Amino-6-oxoheptanedioate => meso-2,6-Diaminoheptanedioate. meso-2,6-Diaminoheptanedioate + NADP+ + H2O <=> L-2-Amino-6-oxoheptanedioate + Ammonia + NADPH + H+ (R02755, EC 1.4.1.16). Catalysed by diaminopimelate dehydrogenase: J4856_10935.
Chorismate => Anthranilate. Chorismate + Ammonia <=> Anthranilate + Pyruvate + H2O (R00985, EC 4.1.3.27). Catalysed by anthranilate synthase component II: J4856_09705.
Chorismate => Anthranilate. Chorismate + L-Glutamine <=> Anthranilate + Pyruvate + L-Glutamate (R00986, EC 4.1.3.27). Catalysed by anthranilate synthase component II: J4856_09705.
Indoleglycerol phosphate => L-Tryptophan. L-Serine + Indoleglycerol phosphate <=> L-Tryptophan + D-Glyceraldehyde 3-phosphate + H2O (R02722, EC 4.2.1.20). Catalysed by tryptophan synthase beta chain: J4856_02315.
Chorismate <=> Prephenate (R01715, EC 5.4.99.5). Catalysed by chorismate mutase: J4856_07875.
Phenylpyruvate => L-Phenylalanine. L-Phenylalanine + 2-Oxoglutarate <=> Phenylpyruvate + L-Glutamate (R00694, EC 2.6.1.1, 2.6.1.9). Catalysed by aspartate aminotransferase: J4856_01370, J4856_07305; histidinol-phosphate aminotransferase: hisC (J4856_01390).
3-(4-Hydroxyphenyl)pyruvate => L-Tyrosine. L-Tyrosine + 2-Oxoglutarate <=> 3-(4-Hydroxyphenyl)pyruvate + L-Glutamate (R00734, EC 2.6.1.1, 2.6.1.9). Catalysed by aspartate aminotransferase: J4856_01370, J4856_07305; histidinol-phosphate aminotransferase: hisC.
D-Ribose 5-phosphate => 5-Phospho-alpha-D-ribose 1-diphosphate. ATP + D-Ribose 5-phosphate <=> AMP + 5-Phospho-alpha-D-ribose 1-diphosphate (R01049, EC 2.7.6.1). Catalysed by ribose-phosphate pyrophosphokinase: J4856_02745.
3-(Imidazol-4-yl)-2-oxopropyl phosphate => L-Histidinol phosphate. L-Histidinol phosphate + 2-Oxoglutarate <=> 3-(Imidazol-4-yl)-2-oxopropyl phosphate + L-Glutamate (R03243, EC 2.6.1.9). Catalysed by histidinol-phosphate aminotransferase: hisC.
Pyruvate => Oxaloacetate. ATP + Pyruvate + HCO3- <=> ADP + Orthophosphate + Oxaloacetate (R00344, EC 6.4.1.1). Catalysed by pyruvate carboxylase subunit B: J4856_01090.
L-Aspartate <=> Oxaloacetate. L-Aspartate + 2-Oxoglutarate <=> Oxaloacetate + L-Glutamate (R00355, EC 2.6.1.1). Catalysed by aspartate aminotransferase: J4856_01370, J4856_07305.
L-Glutamate => L-Glutamine. ATP + L-Glutamate + Ammonia <=> ADP + Orthophosphate + L-Glutamine (R00253, EC 6.3.1.2). Catalysed by glutamine synthetase: J4856_06385, J4856_07955.
L-Glutamine => L-Glutamate. 2 L-Glutamate + NADP+ <=> L-Glutamine + 2-Oxoglutarate + NADPH + H+ (R00114, EC 1.4.1.13). Catalysed by glutamate synthase (NADPH) small chain: J4856_01215.
Glycine <=> L-Serine. 5,10-Methylenetetrahydrofolate + Glycine + H2O <=> Tetrahydrofolate + L-Serine (R00945, EC 2.1.2.1). Catalysed by glycine hydroxymethyltransferase: J4856_08925.
L-Serine => Pyruvate. L-Serine <=> Pyruvate + Ammonia (R00220, EC 4.3.1.17). Catalysed by L-serine dehydratase: J4856_08870.
O-Phospho-L-serine => L-Cysteine. O-Phospho-L-serine + Hydrogen sulfide <=> L-Cysteine + Orthophosphate (R07274, EC 2.5.1.47). Catalysed by cysteine synthase: cysK.
L-Leucine <=> 4-Methyl-2-oxopentanoate. L-Leucine + 2-Oxoglutarate <=> 4-Methyl-2-oxopentanoate + L-Glutamate (R01090, EC 2.6.1.42). Catalysed by branched-chain amino acid aminotransferase: J4856_08920.

[Modules complete in this genome]
Lysine biosynthesis, DAP dehydrogenase pathway, aspartate => lysine (M00526)
Lysine biosynthesis, DAP aminotransferase pathway, aspartate => lysine (M00527)
Cysteine biosynthesis, serine => cysteine (M00021)
PRPP biosynthesis, ribose-5P => PRPP (M00005)
